One subsystem of KBase model GCF_000006925.2, a genome-scale metabolic model of Shigella flexneri 2a str. 301: 7 reactions and 6 genes.
The model file names no subsystems; reactions are grouped by the subsystem or pathway that their identifiers have in BiGG, VMH, KEGG or MetaCyc, so a group may be only a fragment of its pathway.

1. rxn01203, EC 4.1.2.-
   2,4-Dihydroxyhept-2-enedioate -> Pyruvate + 4-Oxobutanoate  (cytosol)
   Genes: hpaI [SF4379]
   KEGG R01647

2. 3,4-Dihydroxyphenylacetate:oxygen 2,3-oxidoreductase (decyclizing), EC 1.13.11.15
   O2 + Homoprotocatechuate -> H+ + 5-Carboxymethyl-2-hydroxymuconic semialdehyde  (cytosol)
   Genes: hpaD [SF4382]
   KEGG R03303

3. 5-carboxymethyl-2-hydroxymuconic-semialdehyde:NAD+ oxidoreductase, EC 1.1.1.312, 1.2.1.45, 1.2.1.60
   H2O + NAD + 5-Carboxymethyl-2-hydroxymuconic semialdehyde -> NADH + 2 H+ + 5-Carboxymethyl-2-hydroxymuconate  (cytosol)
   Genes: hpaE [SF4383]
   KEGG R04418

4. 5-Carboxymethyl-2-hydroxymuconate delta2,delta4-2-oxo,delta3-isomerase, EC 5.3.3.10
   5-Carboxymethyl-2-hydroxymuconate <-> 5-Carboxy-2-oxohept-3-enedioate  (cytosol)
   Genes: hpaF [SF4381]
   KEGG R04379

5. 5-Oxopent-3-ene-1,2,5-tricarboxylate carboxy-lyase, EC 4.1.1.68
   H+ + 5-Carboxy-2-oxohept-3-enedioate -> CO2 + 2-Hydroxyhepta-2,4-dienedioate  (cytosol)
   Genes: hpaG [SF4384]
   KEGG R04380

6. rxn02885, EC 5.3.2.M1, 5.3.3.-
   2-Hydroxyhepta-2,4-dienedioate -> 2-Oxohept-3-enedioate  (cytosol)
   Genes: hpaG [SF4384]
   KEGG R04134

7. rxn02883, EC 4.2.1.-
   2,4-Dihydroxyhept-2-enedioate -> H2O + 2-Oxohept-3-enedioate  (cytosol)
   Genes: hpaH [SF4380]
   KEGG R04132

Subsystem: Tyrosine metabolism